cl2-2a_transposed_filled_constrained (YahyaFarooqi/AntiGEM): Transport
Organism: Bacillus subtilis subsp. subtilis str. 168
14 reactions and 20 genes.
The model file names no subsystems; reactions are grouped by the subsystem or pathway that their identifiers have in BiGG, VMH, KEGG or MetaCyc, so a group may be only a fragment of its pathway.

1. L phenylalanine reversible transport via proton symport (PHEt2r)
   H+ [extracellular space] + L-Phenylalanine [extracellular space] → H+ [cytosol] + L-Phenylalanine [cytosol]

2. L arginine phosphate transport inout via proton symport (ARGPt6)
   L Arginine phosphate [extracellular space] + H+ [extracellular space] → L Arginine phosphate [cytosol] + H+ [cytosol] Closed in the default model.

3. Calcium transport inout via proton antiporter (CAt4)
   Calcium [extracellular space] + H+ [cytosol] → Calcium [cytosol] + H+ [extracellular space]
   Genes: chaA

4. Ferric iron uptake, plasma membrane (FE3t)
   Iron (Fe3+) [extracellular space] → Iron (Fe3+) [cytosol]
   Genes: efeU and efeM and efeB

5. Formate transport in via proton symport (FORt2)
   Formate [cytosol] + H+ [cytosol] → Formate [extracellular space] + H+ [extracellular space]
   Genes: yrhG

6. Na+/glutamate symport (GLUt4)
   L-Glutamate [extracellular space] + Sodium [extracellular space] → L-Glutamate [cytosol] + Sodium [cytosol]
   Genes: tcyP or gltT Closed in the default model.

7. L glutamate transport via proton symport  reversible (GLUt2r)
   L-Glutamate [extracellular space] + H+ [extracellular space] → L-Glutamate [cytosol] + H+ [cytosol]
   Genes: gltT or gltP

8. Potassium transport via uniport (facilitated diffusion) (Kt1)
   Potassium [extracellular space] → Potassium [cytosol]
   Genes: kbfO

9. Magnesium transport in/out via permease (no H+) (MGt5)
   Magnesium [extracellular space] → Magnesium [cytosol]
   Genes: mgtE or yfjQ or yqxL

10. L lysine transport out via proton antiport reversible (LYSt3r)
   H+ [extracellular space] + L-Lysine [cytosol] → H+ [cytosol] + L-Lysine [extracellular space]
   Genes: yisU Closed in the default model.

11. Propionate transport inout via proton symport (PPAt6)
   H+ [extracellular space] + Propionate (n-C3:0) [extracellular space] → H+ [cytosol] + Propionate (n-C3:0) [cytosol] Closed in the default model.

12. Sulfate transport in via proton symport (SO4t2)
   H+ [extracellular space] + Sulfate [extracellular space] → H+ [cytosol] + Sulfate [cytosol]
   Genes: ybaR or cysP or yvdB

13. L tryptophan reversible transport via proton symport (TRPt2r)
   H+ [extracellular space] + L-Tryptophan [extracellular space] → H+ [cytosol] + L-Tryptophan [cytosol]
   Genes: trpP

14. D-glucose transport via PEP:Pyr PTS (GLCpts)
   D-Glucose [extracellular space] + Phosphoenolpyruvate [cytosol] → D-Glucose 6-phosphate [cytosol] + Pyruvate [cytosol]
   Genes: ptsG and ptsH and ptsI

Genes: chaA, efeU, efeM, efeB, yrhG, tcyP, gltT, gltP, kbfO, mgtE, yfjQ, yqxL, yisU, ybaR, cysP, yvdB, trpP, ptsG, ptsH, ptsI